One subsystem of Model Exported from COBRA Toolbox (emilpaulitz/PCM), a genome-scale metabolic model of an organism or community that the file does not name: 3 reactions and 10 genes.

1. tetrahydrogeranylgeranyl-diphosphate:NADP+ oxidoreductase, EC 1.3.1.-
   NADPH + H+, proton + Dihydrogeranylgeranyl diphosphate -> NADP+ + Tetrahydrogeranylgeranyl diphosphate  (chloroplast)
   Genes: At1g03630 or At1g15710 or At2g05990 or At4g13010 or At1g23740 or At1g74470 or At4g27440 or At3g17810 or At5g54190 or At5g18660
   Note: Imported from aragem model, gpr from Uniprot

2. phytyl-diphosphate:NADP+ oxidoreductase, EC 1.3.1.-
   NADPH + Tetrahydrogeranylgeranyl diphosphate -> NADP+ + 2 H+, proton + [PR010401] Phytyl_diphosphate  (chloroplast)
   Genes: At1g03630 or At1g15710 or At2g05990 or At4g13010 or At1g23740 or At1g74470 or At4g27440 or At3g17810 or At5g54190 or At5g18660
   Note: Imported from aragem model, gpr from Uniprot

3. dihydrogeranylgeranyl-diphosphate:NADP+ oxidoreductase, EC 1.3.1.-
   NADPH + 4 H+, proton + Geranylgeranyl_diphosphate -> NADP+ + Dihydrogeranylgeranyl diphosphate  (chloroplast)
   Genes: At1g03630 or At1g15710 or At2g05990 or At4g13010 or At1g23740 or At1g74470 or At4g27440 or At3g17810 or At5g54190 or At5g18660
   Note: Imported from aragem model, gpr from Uniprot

Subsystem: MetaCyc:phytyl diphosphate biosynthesis